Organism: Rattus norvegicus
Category: Metabolite Pathway / Metabolic
Propagated by homology from SMP0023018

Summary
A triglyceride (TG, triacylglycerol, TAG, or triacylglyceride) is an ester derived from glycerol and three fatty acids. Triglycerides are the main constituents of body fat in humans and other animals, as well as vegetable fat. They are also present in the blood to enable the bidirectional transference of adipose fat and blood glucose from the liver, and are a major component of human skin oils. (Wikipedia) De novo biosynthesis of triglycerides is also known as the phosphatidic acid pathway, and it is mainly associated with the liver and adipose tissue. All membrane-localized enzymes are coloured dark green in the image. First, dihydroxyacetone phosphate (or glycerone phosphate) from glycolysis is used by the cytosolic enzyme glycerol-3-phosphate dehydrogenase [NAD(+)] to synthesize sn-glycerol 3-phosphate. Second, the mitochondrial outer membrane enzyme glycerol-3-phosphate acyltransferase esterifies an acyl-group to the sn-1 position of sn-glycerol 3-phosphate to form 1-acyl-sn-glycerol 3-phosphate (lysophosphatidic acid or LPA). The next three steps are localized to the endoplasmic reticulum membrane. The enzyme 1-acyl-sn-glycerol-3-phosphate acyltransferase converts LPA into phosphatidic acid (1,2-diacyl-sn-glycerol 3-phosphate) by esterifying an acyl-group to the sn-2 position of the glycerol backbone. Next, magnesium-dependent phosphatidate phosphatase catalyzes the conversion of phosphatidic acid into diacylglycerol. Last, the enzyme diacylglycerol O-acyltransferase synthesizes triacylglycerol from diacylglycerol and a fatty acyl-CoA.

Reactions among these elements
1. Dihydroxyacetone phosphate + NADH => Glycerol 3-phosphate + NAD; catalysed by Glycerol-3-phosphate dehydrogenase [NAD(+)], cytoplasmic
2. Meadoyl-CoA + Glycerol 3-phosphate => Coenzyme A + LysoPA(20:3(5Z,8Z,11Z)/0:0); catalysed by Glycerol-3-phosphate acyltransferase (Gpat2)
3. LysoPA(20:3(5Z,8Z,11Z)/0:0) + Pentadecanoyl-CoA => Coenzyme A + PA(20:3(5Z,8Z,11Z)/15:0); catalysed by 1-Acyl-sn-glycerol-3-phosphate acyltransferase
4. PA(20:3(5Z,8Z,11Z)/15:0) + Water => DG(20:3(5Z,8Z,11Z)/15:0/0:0) + Phosphate; catalysed by Phosphatidate phosphatase
5. DG(20:3(5Z,8Z,11Z)/15:0/0:0) + α-Linolenoyl-CoA => TG(20:3(5Z,8Z,11Z)/15:0/18:3(9Z,12Z,15Z)) + Coenzyme A; catalysed by Diacylglycerol O-acyltransferase

Proteins
Glycerol-3-phosphate dehydrogenase [NAD(+)], cytoplasmic (Gpd1, Q5I0F4)

Metabolites
DG(20:3(5Z,8Z,11Z)/15:0/0:0); Dihydroxyacetone phosphate; Glycerol 3-phosphate; LysoPA(20:3(5Z,8Z,11Z)/0:0); Meadoyl-CoA; NAD; NADH; PA(20:3(5Z,8Z,11Z)/15:0); Pentadecanoyl-CoA; TG(20:3(5Z,8Z,11Z)/15:0/18:3(9Z,12Z,15Z)); α-Linolenoyl-CoA

References
PMID 15057822, PMID 22673903

Pathway: De Novo Triacylglycerol Biosynthesis TG(20:3(5Z,8Z,11Z)/15:0/18:3(9Z,12Z,15Z)) (SMP0171916)